SRR9219861.asm1 (Gibbons-Lab/2021_microbiome_course_data): Cell Envelope Biosynthesis
Organism: an organism or community that the file does not name
53 reactions and 40 genes.
The model file names no subsystems; reactions are grouped by the subsystem or pathway that their identifiers have in BiGG, VMH, KEGG or MetaCyc, so a group may be only a fragment of its pathway.

- (R)-3-Hydroxyoctanoyl-[acyl-carrier protein] -> H2O + Trans-Oct-2-enoyl-[acyl-carrier protein] in the cytosol. 3-hydroxyacyl-[acyl-carrier-protein] dehydratase (n-C8:0) (EC 2.3.1.-, 2.3.1.85, 2.3.1.86, 4.2.1.58, 4.2.1.59, 4.2.1.61), encoded by k141_241_171 or k141_34_46.
- H+ + NADH + Trans-Oct-2-enoyl-[acyl-carrier protein] -> NAD+ + Octanoyl-ACP (n-C8:0ACP) in the cytosol. Enoyl-[acyl-carrier-protein] reductase (NADH) (n-C8:0) (EC 2.3.1.-), encoded by k141_265_35.
- H2O + Octanoyl-ACP (n-C8:0ACP) -> Acyl carrier protein + H+ + Octanoate (n-C8:0) in the cytosol. Fatty-acyl-ACP hydrolase (EC 3.1.2.21), encoded by k141_255_11.
- Acyl carrier protein + ATP + Tetradecenoate (n-C14:1) -> AMP + Diphosphate + Cis-tetradec-7-enoyl-[acyl-carrier protein] (n-C14:1) in the cytosol. Acyl-[acyl-carrier-protein] synthetase  (n-C14:1) (EC 6.2.1.20), encoded by k141_276_37 or (k141_241_50 and k141_276_37).
- H2O + Cis-tetradec-7-enoyl-[acyl-carrier protein] (n-C14:1) -> Acyl carrier protein + H+ + Tetradecenoate (n-C14:1) in the cytosol. Fatty-acyl-ACP hydrolase (EC 3.1.2.14), encoded by k141_15_22 or k141_255_11.
- Acyl carrier protein + ATP + Hexadecenoate (n-C16:1) -> AMP + Cis-hexadec-9-enoyl-[acyl-carrier protein] (n-C16:1) + Diphosphate in the cytosol. Acyl-[acyl-carrier-protein] synthetase  (n-C16:1), encoded by k141_276_37 or (k141_241_50 and k141_276_37).
- H2O + Cis-hexadec-9-enoyl-[acyl-carrier protein] (n-C16:1) -> Acyl carrier protein + H+ + Hexadecenoate (n-C16:1) in the cytosol. Fatty-acyl-ACP hydrolase (EC 3.1.2.14), encoded by k141_15_22 or k141_255_11.
- Acyl carrier protein + ATP + Dodecanoate (n-C12:0) -> AMP + Dodecanoyl-ACP (n-C12:0ACP) + Diphosphate in the cytosol. Acyl-[acyl-carrier-protein] synthetase  (n-C12:0) (EC 6.2.1.), encoded by k141_276_37 or (k141_241_50 and k141_276_37).
- Dodecanoyl-ACP (n-C12:0ACP) + H2O -> Acyl carrier protein + Dodecanoate (n-C12:0) + H+ in the cytosol. Fatty-acyl-ACP hydrolase (EC 3.1.2.21), encoded by k141_15_22 or k141_255_11.
- Acyl carrier protein + ATP + Octanoate (n-C8:0) -> AMP + Octanoyl-ACP (n-C8:0ACP) + Diphosphate in the cytosol. Acyl-[acyl-carrier-protein] synthetase  (n-C8:0) (EC 6.2.1.), encoded by k141_276_37 or (k141_241_50 and k141_276_37).
- H+ + NADPH + Trans-Oct-2-enoyl-[acyl-carrier protein] -> NADP+ + Octanoyl-ACP (n-C8:0ACP) in the cytosol. Enoyl-[acyl-carrier-protein] reductase (NADPH) (n-C8:0) (EC 2.3.1.86), encoded by k141_265_35.
- 2 D-Alanine + ATP <-> ADP + D-Alanyl-D-alanine + H+ + Phosphate in the cytosol. D-alanine-D-alanine ligase (reversible) (EC 6.3.2.4), encoded by k141_246_33 or k141_290_20.
- D-Alanyl-D-alanine + ATP + UDP-N-acetylmuramoyl-L-alanyl-D-gamma-glutamyl-meso-2,6-diaminopimelate -> ADP + H+ + Phosphate + UDP-N-acetylmuramoyl-L-alanyl-D-glutamyl-meso-2,6-diaminopimeloyl-D-alanyl-D-alanine in the cytosol. UDP-N-acetylmuramoyl-L-alanyl-D-glutamyl-meso-2,6-diaminopimeloyl-D-alanyl-D-alanine synthetase (EC 6.3.2.10), encoded by k141_290_26.
- Undecaprenyl phosphate + UDP-N-acetylmuramoyl-L-alanyl-D-glutamyl-meso-2,6-diaminopimeloyl-D-alanyl-D-alanine -> Undecaprenyl-diphospho-N-acetylmuramoyl-L-alanyl-D-glutamyl-meso-2,6-diaminopimeloyl-D-alanyl-D-alanine + UMP in the cytosol. Phospho-N-acetylmuramoyl-pentapeptide-transferase (meso-2,6-diaminopimelate) (EC 2.7.8.13), encoded by k141_290_25.
- UDP-N-acetyl-D-glucosamine + Undecaprenyl-diphospho-N-acetylmuramoyl-L-alanyl-D-glutamyl-meso-2,6-diaminopimeloyl-D-alanyl-D-alanine -> H+ + Undecaprenyl-diphospho-N-acetylmuramoyl-(N-acetylglucosamine)-L-ala-D-glu-meso-2,6-diaminopimeloyl-D-ala-D-ala + UDP in the cytosol. UDP-N-acetylglucosamine-N-acetylmuramyl-(pentapeptide)pyrophosphoryl-undecaprenol N-acetylglucosamine transferase (EC 2.4.1.227), encoded by k141_290_22.
- Ethanolamine -> Acetaldehyde + Ammonium in the cytosol. Ethanolamine ammonia-lyase (EC 4.3.1.7), encoded by k141_227_72 or (k141_227_71 and k141_227_72).
- ATP [cytosol] + CoA [cytosol] + Decanoate (n-C10:0) [periplasm] + H+ [periplasm] -> AMP [cytosol] + Decanoyl-CoA (n-C10:0CoA) [cytosol] + H+ [cytosol] + Diphosphate [cytosol]. Fatty-acid-CoA ligase (decanoate transport via vectoral Co-A coupling), encoded by k141_109_76 or k141_113_112 or k141_113_6.
- Decanoyl-CoA (n-C10:0CoA) + H2O -> CoA + Decanoate (n-C10:0) + H+ in the cytosol. Fatty-acid-CoA thioesterase (decanoate) (EC 3.1.2.2), encoded by k141_261_9.
- ATP [cytosol] + CoA [cytosol] + Dodecanoate (n-C12:0) [periplasm] + H+ [periplasm] -> AMP [cytosol] + Dodecanoyl-CoA (n-C12:0CoA) [cytosol] + H+ [cytosol] + Diphosphate [cytosol]. Fatty-acid-CoA ligase (dodecanoate transport via vectoral Co-A coupling), encoded by k141_109_76 or k141_113_112 or k141_113_6.
- Dodecanoyl-CoA (n-C12:0CoA) + H2O -> CoA + Dodecanoate (n-C12:0) + H+ in the cytosol. Fatty-acid-CoA thioesterase (dodecanoate) (EC 3.1.2.2), encoded by k141_261_9.
- ATP [cytosol] + CoA [cytosol] + H+ [periplasm] + Tetradecanoate (n-C14:0) [periplasm] -> AMP [cytosol] + H+ [cytosol] + Diphosphate [cytosol] + Tetradecanoyl-CoA (n-C14:0CoA) [cytosol]. Fatty-acid-CoA ligase (tetradecanoate transport via vectoral Co-A coupling), encoded by k141_109_76 or k141_113_112 or k141_113_6.
- H2O + Tetradecanoyl-CoA (n-C14:0CoA) -> CoA + H+ + Tetradecanoate (n-C14:0) in the cytosol. Fatty-acid-CoA thioesterase (tetradecanoate) (EC 3.1.2.2), encoded by k141_261_9.
- ATP [cytosol] + CoA [cytosol] + H+ [periplasm] + Tetradecenoate (n-C14:1) [periplasm] -> AMP [cytosol] + H+ [cytosol] + Diphosphate [cytosol] + Tetradecenoyl-CoA (n-C14:1CoA) [cytosol]. Fatty-acid-CoA ligase (tetradecenoate transport via vectoral Co-A coupling), encoded by k141_109_76 or k141_113_112 or k141_113_6.
- H2O + Tetradecenoyl-CoA (n-C14:1CoA) -> CoA + H+ + Tetradecenoate (n-C14:1) in the cytosol. Fatty-acid-CoA thioesterase (tetradecenoate), encoded by k141_261_9.
- ATP [cytosol] + CoA [cytosol] + H+ [periplasm] + Hexadecanoate (n-C16:0) [periplasm] -> AMP [cytosol] + H+ [cytosol] + Palmitoyl-CoA (n-C16:0CoA) [cytosol] + Diphosphate [cytosol]. Fatty-acid-CoA ligase (hexadecanoate transport via vectoral Co-A coupling), encoded by k141_109_76 or k141_113_112 or k141_113_6.
- H2O + Palmitoyl-CoA (n-C16:0CoA) -> CoA + H+ + Hexadecanoate (n-C16:0) in the cytosol. Fatty-acid-CoA thioesterase (hexadecanoate) (EC 3.1.2.2, 3.1.2.22), encoded by k141_261_9.
- ATP [cytosol] + CoA [cytosol] + H+ [periplasm] + Hexadecenoate (n-C16:1) [periplasm] -> AMP [cytosol] + H+ [cytosol] + Hexadecenoyl-CoA (n-C16:1CoA) [cytosol] + Diphosphate [cytosol]. Fatty-acid-CoA ligase (hexadecenoate transport via vectoral Co-A coupling), encoded by k141_109_76 or k141_113_112 or k141_113_6.
- H2O + Hexadecenoyl-CoA (n-C16:1CoA) -> CoA + H+ + Hexadecenoate (n-C16:1) in the cytosol. Fatty-acid-CoA thioesterase (hexadecenoate), encoded by k141_261_9.
- ATP [cytosol] + CoA [cytosol] + H+ [periplasm] + Octadecanoate (n-C18:0) [periplasm] -> AMP [cytosol] + H+ [cytosol] + Diphosphate [cytosol] + Stearoyl-CoA (n-C18:0CoA) [cytosol]. Fatty-acid-CoA ligase (octadecanoate transport via vectoral Co-A coupling), encoded by k141_109_76 or k141_113_112 or k141_113_6.
- H2O + Stearoyl-CoA (n-C18:0CoA) -> CoA + H+ + Octadecanoate (n-C18:0) in the cytosol. Fatty-acid-CoA thioesterase (octadecanoate) (EC 3.1.2.2), encoded by k141_261_9.
- ATP [cytosol] + CoA [cytosol] + H+ [periplasm] + Octadecenoate (n-C18:1) [periplasm] -> AMP [cytosol] + H+ [cytosol] + Octadecenoyl-CoA (n-C18:1CoA) [cytosol] + Diphosphate [cytosol]. Fatty-acid-CoA ligase (octadecenoate transport via vectoral Co-A coupling), encoded by k141_109_76 or k141_113_112 or k141_113_6.
- H2O + Octadecenoyl-CoA (n-C18:1CoA) -> CoA + H+ + Octadecenoate (n-C18:1) in the cytosol. Fatty-acid-CoA thioesterase (octadecenoate), encoded by k141_261_9.
- ATP [cytosol] + CoA [cytosol] + H+ [periplasm] + Hexanoate (n-C6:0) [periplasm] -> AMP [cytosol] + H+ [cytosol] + Hexanoyl-CoA (n-C6:0CoA) [cytosol] + Diphosphate [cytosol]. Fatty-acid-CoA ligase (hexanoate transport via vectoral Co-A coupling), encoded by k141_109_76 or k141_113_112 or k141_113_6.
- H2O + Hexanoyl-CoA (n-C6:0CoA) -> CoA + H+ + Hexanoate (n-C6:0) in the cytosol. Fatty-acid-CoA thioesterase (hexanoate), encoded by k141_261_9.
- ATP [cytosol] + CoA [cytosol] + H+ [periplasm] + Octanoate (n-C8:0) [periplasm] -> AMP [cytosol] + H+ [cytosol] + Octanoyl-CoA (n-C8:0CoA) [cytosol] + Diphosphate [cytosol]. Fatty-acid-CoA ligase (octanoate transport via vectoral Co-A coupling), encoded by k141_109_76 or k141_113_112 or k141_113_6.
- H2O + Octanoyl-CoA (n-C8:0CoA) -> CoA + H+ + Octanoate (n-C8:0) in the cytosol. Fatty-acid-CoA thioesterase (octanoate), encoded by k141_261_9.
- Acetyl-CoA + D-Glucosamine 1-phosphate -> N-Acetyl-D-glucosamine 1-phosphate + CoA + H+ in the cytosol. Glucosamine-1-phosphate N-acetyltransferase (EC 2.3.1.157, 2.3.1.4), encoded by k141_240_17.
- N-Acetyl-D-glucosamine 1-phosphate + H+ + UTP -> Diphosphate + UDP-N-acetyl-D-glucosamine in the cytosol. UDP-N-acetylglucosamine diphosphorylase (EC 2.7.7.23), encoded by k141_240_17.
- Phosphoenolpyruvate + UDP-N-acetyl-D-glucosamine -> Phosphate + UDP-N-acetyl-3-O-(1-carboxyvinyl)-D-glucosamine in the cytosol. UDP-N-acetylglucosamine 1-carboxyvinyltransferase (EC 2.5.1.7), encoded by k141_73_34.
- H+ + NADPH + UDP-N-acetyl-3-O-(1-carboxyvinyl)-D-glucosamine -> NADP+ + UDP-N-acetylmuramate in the cytosol. UDP-N-acetylenolpyruvoylglucosamine reductase (EC 1.3.1.98), encoded by k141_43_46 or k141_6_1.
- L-Alanine + ATP + UDP-N-acetylmuramate -> ADP + H+ + Phosphate + UDP-N-acetylmuramoyl-L-alanine in the cytosol. UDP-N-acetylmuramoyl-L-alanine synthetase (EC 6.3.2.8), encoded by k141_233_19 or k141_290_21.
- ATP + D-Glutamate + UDP-N-acetylmuramoyl-L-alanine -> ADP + H+ + Phosphate + UDP-N-acetylmuramoyl-L-alanyl-D-glutamate in the cytosol. UDP-N-acetylmuramoyl-L-alanyl-D-glutamate synthetase (EC 6.3.2.9), encoded by k141_290_24.
- Meso-2,6-Diaminoheptanedioate + ATP + UDP-N-acetylmuramoyl-L-alanyl-D-glutamate -> ADP + H+ + Phosphate + UDP-N-acetylmuramoyl-L-alanyl-D-gamma-glutamyl-meso-2,6-diaminopimelate in the cytosol. UDP-N-acetylmuramoyl-L-alanyl-D-glutamyl-meso-2,6-diaminopimelate synthetase (EC 6.3.2.13), encoded by k141_290_27.
- D-Glucose 1-phosphate + H+ + UTP -> Diphosphate + UDPglucose in the cytosol. UTP-glucose-1-phosphate uridylyltransferase (irreversible) (EC 2.7.7.64, 2.7.7.9), encoded by k141_193_54 or k141_45_3 or (k141_193_51 and k141_45_3).
- D-Fructose 6-phosphate + L-Glutamine -> D-Glucosamine 6-phosphate + L-Glutamate in the cytosol. Glutamine-fructose-6-phosphate transaminase (EC 2.6.1.16), encoded by k141_240_18.
- D-Glucosamine 1-phosphate <-> D-Glucosamine 6-phosphate in the cytosol. Phosphoglucosamine mutase (EC 5.4.2.10), encoded by k141_73_47.
- D-Glutamate <-> L-Glutamate in the cytosol. Glutamate racemase (EC 5.1.1.3), encoded by k141_3_74.
- H2O + 1D-myo-Inositol 1-phosphate -> Myo-Inositol + Phosphate in the cytosol. Myo-inositol 1-phosphatase (EC 3.1.3.25), encoded by k141_22_18 or k141_285_12.
- H2O + Undecaprenyl diphosphate -> H+ + Phosphate + Undecaprenyl phosphate in the cytosol. Undecaprenyl-diphosphatase, encoded by k141_265_24 or k141_286_98 or k141_54_22.
- H2O + Undecaprenyl diphosphate -> H+ + Phosphate + Undecaprenyl phosphate in the extracellular space. Undecaprenyl-diphosphatase (periplasm), encoded by k141_54_22.
- GDP-D-mannose + H2O -> GDP + H+ + D-Mannose in the cytosol. GDP-mannose mannosyl hydrolase, encoded by k141_193_42.
- GDP-D-mannose + H2O -> GMP + 2 H+ + D-Mannose 1-phosphate in the cytosol. GDP-mannose phyrophosphatase (EC 3.6.1.-, 3.6.1.21), encoded by k141_156_8.
- GDP + H+ + D-Mannose 1-phosphate -> GDP-D-mannose + Phosphate in the cytosol. Mannose-1-phosphate guanylyltransferase (GDP) (EC 2.7.7.22), encoded by k141_193_44 or k141_193_54.

Genes: k141_241_171, k141_34_46, k141_276_37, k141_241_50, k141_246_33, k141_290_20, k141_265_35, k141_227_72, k141_227_71, k141_15_22, k141_255_11, k141_261_9, k141_109_76, k141_113_112, k141_113_6, k141_240_17, k141_193_54, k141_45_3, k141_193_51, k141_193_42, k141_156_8, k141_240_18, k141_3_74, k141_193_44, k141_22_18, k141_285_12, k141_290_25, k141_73_47, k141_290_27, k141_73_34, k141_290_22, k141_290_24, k141_233_19, k141_290_21, k141_43_46, k141_6_1, k141_265_24, k141_286_98, k141_54_22, k141_290_26